A KEGG organism pathway
Organism: Desulfobacter hydrogenophilus (Prokaryotes > Bacteria > Thermodesulfobacteriota > Desulfobacter)
Genes are placed on KEGG's reference pathway by orthology. The organism may not use every step.
Only part of this genome's gene assignments is listed here. (part 6 of 6)

## Further reactions
L-Aspartate 4-semialdehyde <=> L-Homocysteine. Hydrogen sulfide + L-Aspartate 4-semialdehyde + 2 Reduced ferredoxin + 2 H+ <=> L-Homocysteine + H2O + 2 Oxidized ferredoxin (R12505, EC 2.8.1.16). Catalysed by L-aspartate semialdehyde sulfurtransferase: EYB58_11390.
L-Homocysteine <=> L-Methionine. S-Methyl-L-methionine + L-Homocysteine <=> 2 L-Methionine (R11063, EC 2.1.1.10). Catalysed by homocysteine S-methyltransferase: EYB58_06755.
meso-2,6-Diaminoheptanedioate <=> UDP-N-acetylmuramoyl-L-alanyl-gamma-D-glutamyl-meso-2,6-diaminopimelate. ATP + UDP-N-acetylmuramoyl-L-alanyl-D-glutamate + meso-2,6-Diaminoheptanedioate <=> ADP + Orthophosphate + UDP-N-acetylmuramoyl-L-alanyl-gamma-D-glutamyl-meso-2,6-diaminopimelate (R02788, EC 6.3.2.13). Catalysed by MurE/MurF fusion protein: EYB58_12560.
UDP-N-acetylmuramoyl-L-alanyl-gamma-D-glutamyl-meso-2,6-diaminopimelate <=> UDP-N-acetylmuramoyl-L-alanyl-D-glutamyl-6-carboxy-L-lysyl-D-alanyl-D-alanine. ATP + UDP-N-acetylmuramoyl-L-alanyl-gamma-D-glutamyl-meso-2,6-diaminopimelate + D-Alanyl-D-alanine <=> ADP + Orthophosphate + UDP-N-acetylmuramoyl-L-alanyl-D-glutamyl-6-carboxy-L-lysyl-D-alanyl-D-alanine (R04617, EC 6.3.2.10). Catalysed by MurE/MurF fusion protein: EYB58_12560.
UDP-N-acetylmuramoyl-L-alanyl-D-glutamyl-6-carboxy-L-lysyl-D-alanyl-D-alanine <=> Undecaprenyl-diphospho-N-acetylmuramoyl-L-alanyl-D-glutamyl-meso-2,6-diaminopimeloyl-D-alanyl-D-alanine. UDP-N-acetylmuramoyl-L-alanyl-D-glutamyl-6-carboxy-L-lysyl-D-alanyl-D-alanine + di-trans,poly-cis-Undecaprenyl phosphate <=> UMP + Undecaprenyl-diphospho-N-acetylmuramoyl-L-alanyl-D-glutamyl-meso-2,6-diaminopimeloyl-D-alanyl-D-alanine (R05630, EC 2.7.8.13). Catalysed by phospho-N-acetylmuramoyl-pentapeptide-transferase: EYB58_12555.
Undecaprenyl-diphospho-N-acetylmuramoyl-L-alanyl-D-glutamyl-meso-2,6-diaminopimeloyl-D-alanyl-D-alanine <=> Undecaprenyl-diphospho-N-acetylmuramoyl-(N-acetylglucosamine)-L-alanyl-D-glutamyl-meso-2,6-diaminopimeloyl-D-alanyl-D-alanine. Undecaprenyl-diphospho-N-acetylmuramoyl-L-alanyl-D-glutamyl-meso-2,6-diaminopimeloyl-D-alanyl-D-alanine + UDP-N-acetyl-alpha-D-glucosamine <=> Undecaprenyl-diphospho-N-acetylmuramoyl-(N-acetylglucosamine)-L-alanyl-D-glutamyl-meso-2,6-diaminopimeloyl-D-alanyl-D-alanine + UDP (R05032, EC 2.4.1.227). Catalysed by UDP-N-acetylglucosamine--N-acetylmuramyl-(pentapeptide) pyrophosphoryl-undecaprenol N-acetylglucosamine transferase: murG (EYB58_12540).
UDP-glucose <=> D-Glucose 1-phosphate. UDP-glucose + H2O <=> UMP + D-Glucose 1-phosphate (R00287, EC 3.6.1.9). Catalysed by nucleoside triphosphate diphosphatase: EYB58_09535.
Sucrose <=> D-Fructose. Sucrose + Amylose <=> D-Fructose + Amylose (R01823, EC 2.4.1.4). Catalysed by amylosucrase: EYB58_08170.
Cobamide coenzyme <=> Adenosyl cobinamide phosphate. Cobamide coenzyme + H2O <=> Adenosyl cobinamide phosphate + alpha-Ribazole (R12857). Catalysed by adenosylcobalamin phosphodiesterase: EYB58_06280.
3-Hydroxyanthranilate <=> Cinnavalininate. 2 3-Hydroxyanthranilate + 4 Oxygen <=> Cinnavalininate + 2 Superoxide + 2 Hydrogen peroxide + 2 H+ (R02670, EC 1.11.1.21, 1.11.1.6). Catalysed by catalase: EYB58_06775; catalase-peroxidase: katG.
Nicotinate D-ribonucleotide <=> Nicotinate. Nicotinate D-ribonucleotide + Diphosphate + ADP + Orthophosphate <=> Nicotinate + 5-Phospho-alpha-D-ribose 1-diphosphate + ATP + H2O + H+ (R01724, EC 6.3.4.21). Catalysed by nicotinate phosphoribosyltransferase: pncB (EYB58_06170).
Nicotinate <=> Nicotinamide. Nicotinamide + H2O <=> Nicotinate + Ammonia (R01268, EC 3.5.1.19). Catalysed by nicotinamidase/pyrazinamidase: pncA (EYB58_06175).
Nicotinate D-ribonucleotide <=> Deamino-NAD+. Deamino-NAD+ + H2O <=> AMP + Nicotinate D-ribonucleotide (R03004, EC 3.6.1.9). Catalysed by nucleoside triphosphate diphosphatase: EYB58_09535.
Nicotinate D-ribonucleotide <=> Nicotinate D-ribonucleoside. Nicotinate D-ribonucleotide + H2O <=> Nicotinate D-ribonucleoside + Orthophosphate (R03346, EC 3.1.3.5). Catalysed by 5'-nucleotidase: EYB58_10630; 5'/3'-nucleotidase: surE; 5'-nucleotidase / UDP-sugar diphosphatase: EYB58_01965.
Nicotinate D-ribonucleoside <=> Nicotinate. Nicotinate D-ribonucleoside + Orthophosphate <=> Nicotinate + alpha-D-Ribose 1-phosphate + H+ (R02295, EC 2.4.2.1). Catalysed by purine-nucleoside phosphorylase: EYB58_02400.
NAD+ <=> NADP+. ATP + NAD+ <=> ADP + NADP+ (R00104, EC 2.7.1.23). Catalysed by NAD+ kinase: EYB58_02265.
NAD+ <=> Nicotinamide. NAD+ + Histone N6-acetyl-L-lysine + H2O <=> Nicotinamide + Histone-L-lysine + O-Acetyl-ADP-ribose + H+ (R10633, EC 2.3.1.286). Catalysed by NAD-dependent protein deacetylase/lipoamidase: EYB58_05830, EYB58_17205.
NAD+ <=> Nicotinamide. NAD+ + Protein N6-acetyl-L-lysine + H2O <=> Nicotinamide + Protein lysine + O-Acetyl-ADP-ribose + H+ (R10634, EC 2.3.1.286). Catalysed by NAD-dependent protein deacetylase/lipoamidase: EYB58_05830, EYB58_17205.
dGDP <=> dGTP. dGTP + Pyruvate <=> dGDP + Phosphoenolpyruvate (R01858, EC 2.7.1.40). Catalysed by pyruvate kinase: pyk.
dGDP <=> dGMP. ATP + dGMP <=> ADP + dGDP (R02090, EC 2.7.4.8). Catalysed by guanylate kinase: EYB58_01250.
dCDP <=> dCMP. ATP + dCMP <=> ADP + dCDP (R01665, EC 2.7.4.25). Catalysed by CMP/dCMP kinase: EYB58_16630.
2-(alpha-D-Mannosyl)-3-phosphoglycerate <=> 2-O-(alpha-D-Mannosyl)-D-glycerate. 2-(alpha-D-Mannosyl)-3-phosphoglycerate + H2O <=> 2-O-(alpha-D-Mannosyl)-D-glycerate + Orthophosphate (R05790, EC 3.1.3.70). Catalysed by mannosyl-3-phosphoglycerate phosphatase: EYB58_09375.
L-Alanine <=> Pyruvate. L-Alanine + NAD+ + H2O <=> Pyruvate + Ammonia + NADH + H+ (R00396, EC 1.4.1.1). Catalysed by alanine dehydrogenase: ald (EYB58_02900).
L-Alanine <=> D-Alanine (R00401, EC 5.1.1.1). Catalysed by alanine racemase: alr (EYB58_07000).
Formylmethanofuran <=> Formate. Formylmethanofuran + H2O <=> Formate + Methanofuran (R08060, EC 1.2.7.12). Catalysed by formylmethanofuran dehydrogenase subunit E: EYB58_14665.
Formate <=> CO2. Formate + NAD+ <=> H+ + CO2 + NADH (R00519, EC 1.17.1.9). Catalysed by formate dehydrogenase major subunit: fdnG (EYB58_20165).
Indole <=> L-Tryptophan. L-Serine + Indole <=> L-Tryptophan + H2O (R00674, EC 4.2.1.20). Catalysed by tryptophan synthase alpha chain: EYB58_04550; tryptophan synthase beta chain: trpB.
O-Phospho-L-serine <=> L-Cysteine. O-Phospho-L-serine + Hydrogen sulfide <=> L-Cysteine + Orthophosphate (R07274, EC 2.5.1.47). Catalysed by cysteine synthase: cysK.
Thiamine <=> 5-(2-Hydroxyethyl)-4-methylthiazole + 4-Amino-5-hydroxymethyl-2-methylpyrimidine. Thiamine + H2O <=> 4-Amino-5-hydroxymethyl-2-methylpyrimidine + 5-(2-Hydroxyethyl)-4-methylthiazole + H+ (R02133, EC 3.5.99.2). Catalysed by thiaminase (transcriptional activator TenA): EYB58_16525.
4-Amino-5-aminomethyl-2-methylpyrimidine <=> 4-Amino-5-hydroxymethyl-2-methylpyrimidine. 4-Amino-5-aminomethyl-2-methylpyrimidine + H2O <=> 4-Amino-5-hydroxymethyl-2-methylpyrimidine + Ammonia (R09993, EC 3.5.99.2). Catalysed by thiaminase (transcriptional activator TenA): EYB58_16525.
dTTP <=> dTMP. dTTP + H2O <=> dTMP + Diphosphate (R11323, EC 3.6.1.9, 3.6.1.-). Catalysed by nucleoside triphosphate diphosphatase: EYB58_09535; nucleoside triphosphate pyrophosphatase: maf.
Thymidine <=> dTMP. dTMP + H2O <=> Thymidine + Orthophosphate (R01569, EC 3.1.3.5). Catalysed by 5'-nucleotidase: EYB58_10630; 5'/3'-nucleotidase: surE; 5'-nucleotidase / UDP-sugar diphosphatase: EYB58_01965.
3-Hydroxypimeloyl-CoA <=> 3-Oxopimeloyl-CoA. 3-Hydroxypimeloyl-CoA + NAD+ <=> 3-Oxopimeloyl-CoA + NADH + H+ (R05305, EC 1.1.1.35). Catalysed by 3-hydroxyacyl-CoA dehydrogenase: EYB58_05640.
3-Oxopimeloyl-CoA <=> Glutaryl-CoA. 3-Oxopimeloyl-CoA + CoA <=> Glutaryl-CoA + Acetyl-CoA (R05586, EC 2.3.1.16). Catalysed by acetyl-CoA acyltransferase: EYB58_05645.
Biotin <=> Biotinyl-5'-AMP. ATP + Biotin <=> Diphosphate + Biotinyl-5'-AMP (R01074, EC 6.3.4.15). Catalysed by BirA family transcriptional regulator, biotin operon repressor / biotin---[acetyl-CoA-carboxylase] ligase: EYB58_03345, EYB58_15615.
Biotinyl-5'-AMP <=> Holo-[carboxylase]. Biotinyl-5'-AMP + Apo-[carboxylase] <=> AMP + Holo-[carboxylase] (R05145, EC 6.3.4.15). Catalysed by BirA family transcriptional regulator, biotin operon repressor / biotin---[acetyl-CoA-carboxylase] ligase: EYB58_03345, EYB58_15615.
HCO3- <=> CO2. HCO3- + H+ <=> CO2 + H2O (R10092, EC 4.2.1.1). Catalysed by carbonic anhydrase: EYB58_04595, EYB58_21415.
Starch <=> Dextrin. Starch <=> Dextrin + Maltose (R02112, EC 3.2.1.1). Catalysed by alpha-amylase: EYB58_12480.
Maltodextrin <=> Maltose. Maltodextrin + H2O <=> Maltose (R11262, EC 3.2.1.1). Catalysed by alpha-amylase: EYB58_12480.
S-Adenosyl-L-homocysteine <=> S-Inosyl-L-homocysteine. S-Adenosyl-L-homocysteine + H2O <=> S-Inosyl-L-homocysteine + Ammonia (R00193, EC 3.5.4.28). Catalysed by 5-methylthioadenosine/S-adenosylhomocysteine deaminase: EYB58_02105.
4a-Hydroxytetrahydrobiopterin <=> Dihydrobiopterin. 4a-Hydroxytetrahydrobiopterin <=> Dihydrobiopterin + H2O (R04734, EC 4.2.1.96). Catalysed by 4a-hydroxytetrahydrobiopterin dehydratase: EYB58_10260.
Tetrahydrobiopterin <=> 7,8-Dihydrobiopterin. Tetrahydrobiopterin + NADP+ <=> 7,8-Dihydrobiopterin + NADPH + H+ (R11765, EC 1.5.1.3). Catalysed by dihydrofolate reductase: EYB58_08415.
Methylamine <=> Formaldehyde. Methylamine + H2O + 2 Amicyanin <=> Formaldehyde + Ammonia + 2 Reduced amicyanin + 2 H+ (R00606, EC 1.4.9.1). Catalysed by quinohemoprotein amine dehydrogenase: peaA (EYB58_07975).
5-Oxoproline <=> L-Glutamate. ATP + 5-Oxoproline + 2 H2O <=> ADP + Orthophosphate + L-Glutamate (R00251, EC 3.5.2.9). Catalysed by 5-oxoprolinase (ATP-hydrolysing): EYB58_20640.
Propanoate <=> Propanoyl-CoA. ATP + Propanoate + CoA <=> AMP + Diphosphate + Propanoyl-CoA (R00925, EC 6.2.1.1). Catalysed by acetyl-CoA synthetase: acs, EYB58_07700.
Propanoate <=> Propanoyl phosphate. ATP + Propanoate <=> ADP + Propanoyl phosphate (R01353, EC 2.7.2.1). Catalysed by acetate kinase: EYB58_02150, EYB58_02155, EYB58_02935.
D-Tagatose 6-phosphate <=> D-Tagatose 1,6-bisphosphate. D-Tagatose 6-phosphate + ATP <=> D-Tagatose 1,6-bisphosphate + ADP (R03236, EC 2.7.1.11). Catalysed by 6-phosphofructokinase 1: EYB58_22425; ATP-dependent phosphofructokinase / diphosphate-dependent phosphofructokinase: EYB58_16650.
D-Tagatose 6-phosphate <=> D-Tagatose 1,6-bisphosphate. CTP + D-Tagatose 6-phosphate <=> CDP + D-Tagatose 1,6-bisphosphate (R03237, EC 2.7.1.11). Catalysed by 6-phosphofructokinase 1: EYB58_22425.
D-Tagatose 6-phosphate <=> D-Tagatose 1,6-bisphosphate. UTP + D-Tagatose 6-phosphate <=> UDP + D-Tagatose 1,6-bisphosphate (R03238, EC 2.7.1.11). Catalysed by 6-phosphofructokinase 1: EYB58_22425.
D-Tagatose 6-phosphate <=> D-Tagatose 1,6-bisphosphate. ITP + D-Tagatose 6-phosphate <=> IDP + D-Tagatose 1,6-bisphosphate (R03239, EC 2.7.1.11). Catalysed by 6-phosphofructokinase 1: EYB58_22425.
myo-Inositol 4-phosphate <=> myo-Inositol. myo-Inositol 4-phosphate + H2O <=> myo-Inositol + Orthophosphate (R01186, EC 3.1.3.25). Catalysed by myo-inositol-1(or 4)-monophosphatase: EYB58_22285.
Agmatine <=> N-Carbamoylputrescine. Agmatine + H2O <=> N-Carbamoylputrescine + Ammonia (R01416, EC 3.5.3.12). Catalysed by agmatine deiminase: EYB58_16450.
N-Carbamoylputrescine <=> Putrescine. N-Carbamoylputrescine + H2O <=> Putrescine + CO2 + Ammonia (R01152, EC 3.5.1.53). Catalysed by N-carbamoylputrescine amidase: aguB (EYB58_16445).
4-Aminobutyraldehyde <=> 4-Aminobutanoate. 4-Aminobutyraldehyde + NAD+ + H2O <=> 4-Aminobutanoate + NADH + H+ (R02549, EC 1.2.1.19). Catalysed by aminobutyraldehyde dehydrogenase: EYB58_16455.
Putrescine <=> 4-Aminobutyraldehyde. Putrescine + 2-Oxoglutarate <=> 4-Aminobutyraldehyde + L-Glutamate (R01155, EC 2.6.1.82). Catalysed by putrescine aminotransferase: EYB58_16460.
3,4-Dihydroxymandelaldehyde <=> 3,4-Dihydroxyphenylethyleneglycol. 3,4-Dihydroxyphenylethyleneglycol + NAD+ <=> 3,4-Dihydroxymandelaldehyde + NADH + H+ (R04880, EC 1.1.1.1). Catalysed by alcohol dehydrogenase, propanol-preferring: EYB58_08285; alcohol dehydrogenase: EYB58_21200.
L-Glutamate 5-semialdehyde <=> L-Glutamate. L-Glutamate 5-semialdehyde + NAD+ + H2O <=> L-Glutamate + NADH + H+ (R00245, EC 1.2.1.88). Catalysed by 1-pyrroline-5-carboxylate dehydrogenase: pruA.
sn-Glycerol 3-phosphate <=> Glycerone phosphate. sn-Glycerol 3-phosphate + NAD+ <=> Glycerone phosphate + NADH + H+ (R00842, EC 1.1.1.94). Catalysed by glycerol-3-phosphate dehydrogenase (NAD(P)+): EYB58_19830.
sn-Glycerol 3-phosphate <=> Glycerone phosphate. sn-Glycerol 3-phosphate + NADP+ <=> Glycerone phosphate + NADPH + H+ (R00844, EC 1.1.1.94). Catalysed by glycerol-3-phosphate dehydrogenase (NAD(P)+): EYB58_19830.
sn-Glycerol 3-phosphate <=> Glycerol. ATP + Glycerol <=> ADP + sn-Glycerol 3-phosphate (R00847, EC 2.7.1.30). Catalysed by glycerol kinase: glpK (EYB58_08110).
sn-Glycerol 3-phosphate <=> Glycerone phosphate. sn-Glycerol 3-phosphate + FAD <=> Glycerone phosphate + FADH2 (R00848, EC 1.1.5.3). Catalysed by glycerol-3-phosphate dehydrogenase: EYB58_08105.
sn-Glycerol 3-phosphate <=> 1-Acyl-sn-glycerol 3-phosphate. Acyl phosphate + sn-Glycerol 3-phosphate <=> 1-Acyl-sn-glycerol 3-phosphate + Orthophosphate (R12241, EC 2.3.1.275). Catalysed by acyl phosphate:glycerol-3-phosphate acyltransferase: EYB58_10455.
1,2-Diacyl-sn-glycerol <=> Phosphatidate. ATP + 1,2-Diacyl-sn-glycerol <=> ADP + Phosphatidate (R02240, EC 2.7.1.107). Catalysed by diacylglycerol kinase (ATP): EYB58_12200.
Phosphatidylglycerophosphate <=> Phosphatidylglycerol. Phosphatidylglycerophosphate + H2O <=> Phosphatidylglycerol + Orthophosphate (R02029, EC 3.1.3.27). Catalysed by phosphatidylglycerophosphatase A: EYB58_20270.
D-Glucose 6-phosphate <=> D-Glucose. ATP + D-Glucose <=> ADP + D-Glucose 6-phosphate (R00299, EC 2.7.1.2). Catalysed by glucokinase: glk.
D-Glucose 6-phosphate <=> D-Fructose 6-phosphate (R00771, EC 5.3.1.9). Catalysed by glucose-6-phosphate isomerase: EYB58_16400.
Cys-Gly <=> Glycine + L-Cysteine. Cys-Gly + H2O <=> L-Cysteine + Glycine (R00899, EC 3.4.11.1, 3.4.11.2). Catalysed by leucyl aminopeptidase: EYB58_05495; aminopeptidase N: EYB58_00180.
R-S-Cysteinylglycine <=> S-Substituted L-cysteine. R-S-Cysteinylglycine + H2O <=> S-Substituted L-cysteine + Glycine (R04951, EC 3.4.11.1, 3.4.11.2). Catalysed by leucyl aminopeptidase: EYB58_05495; aminopeptidase N: EYB58_00180.
Glutathione disulfide <=> Glutathione. 2 Glutathione + NADP+ <=> Glutathione disulfide + NADPH + H+ (R00115, EC 1.8.1.7). Catalysed by glutathione reductase (NADPH): EYB58_14275.
L-Fuculose 1-phosphate <=> Glycerone phosphate. L-Fuculose 1-phosphate <=> Glycerone phosphate + (S)-Lactaldehyde (R02262, EC 4.1.2.17). Catalysed by L-fuculose-phosphate aldolase: EYB58_03395.
Trithionate <=> HSO3-. Trithionate + HO- + NAD+ + 2 H2O <=> 3 HSO3- + NADH + H+ (R00295, EC 1.8.1.22). Catalysed by dissimilatory sulfite reductase alpha subunit: dsrA; dissimilatory sulfite reductase beta subunit: dsrB.
L-Asparagine <=> L-Aspartate. L-Asparagine + H2O <=> L-Aspartate + Ammonia (R00485, EC 3.5.1.1). Catalysed by L-asparaginase: EYB58_12385.
L-Asparagine <=> L-Aspartate. ATP + L-Aspartate + L-Glutamine + H2O <=> AMP + Diphosphate + L-Asparagine + L-Glutamate (R00578, EC 6.3.5.4). Catalysed by asparagine synthase (glutamine-hydrolysing): EYB58_02605.
ITP <=> IMP. ITP + H2O <=> IMP + Diphosphate (R00720, EC 3.6.1.66). Catalysed by XTP/dITP diphosphohydrolase: EYB58_21230; nucleoside triphosphate diphosphatase: EYB58_09535.
ITP <=> IDP. ATP + IDP <=> ADP + ITP (R00722, EC 2.7.4.6). Catalysed by nucleoside-diphosphate kinase: EYB58_13295.
Ethanol <=> Acetaldehyde. Ethanol + NAD+ <=> Acetaldehyde + NADH + H+ (R00754, EC 1.1.1.1). Catalysed by alcohol dehydrogenase, propanol-preferring: EYB58_08285; alcohol dehydrogenase: EYB58_21200.
Sucrose 6'-phosphate <=> UDP-glucose. UDP-glucose + D-Fructose 6-phosphate <=> UDP + Sucrose 6'-phosphate (R00766, EC 2.4.1.14). Catalysed by sucrose-phosphate synthase: EYB58_08155, EYB58_17860.
Cob(I)alamin <=> Cobamide coenzyme. ATP + Cob(I)alamin <=> Triphosphate + Cobamide coenzyme (R01492, EC 2.5.1.17). Catalysed by cob(I)alamin adenosyltransferase: EYB58_07255.
Deoxycytidine <=> dCMP. dCMP + H2O <=> Deoxycytidine + Orthophosphate (R01664, EC 3.1.3.5). Catalysed by 5'-nucleotidase: EYB58_10630; 5'/3'-nucleotidase: surE; 5'-nucleotidase / UDP-sugar diphosphatase: EYB58_01965.
(R)-S-Lactoylglutathione <=> (R)-Lactate. (R)-S-Lactoylglutathione + H2O <=> Glutathione + (R)-Lactate (R01736, EC 3.1.2.6). Catalysed by hydroxyacylglutathione hydrolase: EYB58_07125, EYB58_13785, EYB58_15320.
Nicotinamide-beta-riboside <=> Nicotinamide. Nicotinamide-beta-riboside + Orthophosphate <=> Nicotinamide + alpha-D-Ribose 1-phosphate (R02294, EC 2.4.2.1). Catalysed by purine-nucleoside phosphorylase: EYB58_02400.
Nicotinamide-beta-riboside <=> Nicotinamide D-ribonucleotide. Nicotinamide D-ribonucleotide + H2O <=> Nicotinamide-beta-riboside + Orthophosphate (R02323, EC 3.1.3.5). Catalysed by 5'-nucleotidase: EYB58_10630; 5'/3'-nucleotidase: surE; 5'-nucleotidase / UDP-sugar diphosphatase: EYB58_01965.
Nicotinamide D-ribonucleotide <=> NAD+. NAD+ + H2O <=> AMP + Nicotinamide D-ribonucleotide (R00103, EC 3.6.1.9). Catalysed by nucleoside triphosphate diphosphatase: EYB58_09535.
Nicotinamide D-ribonucleotide <=> NAD+. ATP + Nicotinamide D-ribonucleotide <=> Diphosphate + NAD+ (R00137, EC 2.7.7.18). Catalysed by nicotinate-nucleotide adenylyltransferase: nadD.
Deoxyuridine <=> dUMP. dUMP + H2O <=> Deoxyuridine + Orthophosphate (R02102, EC 3.1.3.5). Catalysed by 5'-nucleotidase: EYB58_10630; 5'/3'-nucleotidase: surE; 5'-nucleotidase / UDP-sugar diphosphatase: EYB58_01965.
Deoxyuridine <=> Uracil. Deoxyuridine + Orthophosphate <=> Uracil + 2-Deoxy-D-ribose 1-phosphate (R02484, EC 2.4.2.1). Catalysed by purine-nucleoside phosphorylase: EYB58_02400.
(R)-S-Lactoylglutathione <=> Methylglyoxal. (R)-S-Lactoylglutathione <=> Glutathione + Methylglyoxal (R02530, EC 4.4.1.5). Catalysed by lactoylglutathione lyase: EYB58_21775.
beta-D-Fructose 6-phosphate <=> alpha-D-Glucose 6-phosphate. alpha-D-Glucose 6-phosphate <=> beta-D-Fructose 6-phosphate (R02740, EC 5.3.1.9). Catalysed by glucose-6-phosphate isomerase: EYB58_16400.
3-Oxoacyl-[acyl-carrier protein] <=> (3R)-3-Hydroxyacyl-[acyl-carrier protein]. (3R)-3-Hydroxyacyl-[acyl-carrier protein] + NADP+ <=> 3-Oxoacyl-[acyl-carrier protein] + NADPH + H+ (R02767, EC 1.1.1.100). Catalysed by 3-oxoacyl-[acyl-carrier protein] reductase: EYB58_05110, fabG.
(3R)-3-Hydroxyacyl-[acyl-carrier protein] <=> trans-2,3-Dehydroacyl-[acyl-carrier protein]. (3R)-3-Hydroxyacyl-[acyl-carrier protein] <=> trans-2,3-Dehydroacyl-[acyl-carrier protein] + H2O (R10208, EC 4.2.1.59). Catalysed by 3-hydroxyacyl-[acyl-carrier-protein] dehydratase: EYB58_10525.
UDP-N-acetylmuramoyl-L-alanine <=> UDP-N-acetylmuramoyl-L-alanyl-D-glutamate. ATP + UDP-N-acetylmuramoyl-L-alanine + D-Glutamate <=> ADP + Orthophosphate + UDP-N-acetylmuramoyl-L-alanyl-D-glutamate (R02783, EC 6.3.2.9). Catalysed by UDP-N-acetylmuramoylalanine--D-glutamate ligase: murD (EYB58_12550).
UDPMurNAc(oyl-L-Ala-D-gamma-Glu-L-Lys-D-Ala-D-Ala) <=> MurAc(oyl-L-Ala-D-gamma-Glu-L-Lys-D-Ala-D-Ala)-diphospho-undecaprenol. UDPMurNAc(oyl-L-Ala-D-gamma-Glu-L-Lys-D-Ala-D-Ala) + di-trans,poly-cis-Undecaprenyl phosphate <=> UMP + MurAc(oyl-L-Ala-D-gamma-Glu-L-Lys-D-Ala-D-Ala)-diphospho-undecaprenol (R05629, EC 2.7.8.13). Catalysed by phospho-N-acetylmuramoyl-pentapeptide-transferase: EYB58_12555.
MurAc(oyl-L-Ala-D-gamma-Glu-L-Lys-D-Ala-D-Ala)-diphospho-undecaprenol <=> Undecaprenyl-diphospho-N-acetylmuramoyl-(N-acetylglucosamine)-L-alanyl-gamma-D-glutamyl-L-lysyl-D-alanyl-D-alanine. MurAc(oyl-L-Ala-D-gamma-Glu-L-Lys-D-Ala-D-Ala)-diphospho-undecaprenol + UDP-N-acetyl-alpha-D-glucosamine <=> Undecaprenyl-diphospho-N-acetylmuramoyl-(N-acetylglucosamine)-L-alanyl-gamma-D-glutamyl-L-lysyl-D-alanyl-D-alanine + UDP (R05662, EC 2.4.1.227). Catalysed by UDP-N-acetylglucosamine--N-acetylmuramyl-(pentapeptide) pyrophosphoryl-undecaprenol N-acetylglucosamine transferase: murG.
XTP <=> Xanthosine 5'-phosphate. XTP + H2O <=> Xanthosine 5'-phosphate + Diphosphate (R02720, EC 3.6.1.66). Catalysed by XTP/dITP diphosphohydrolase: EYB58_21230.
Pantetheine <=> Pantetheine 4'-phosphate. ATP + Pantetheine <=> ADP + Pantetheine 4'-phosphate (R02971, EC 2.7.1.33). Catalysed by type III pantothenate kinase: EYB58_05450.
UDP-N-acetylmuramoyl-L-alanine <=> UDP-N-acetylmuramate. ATP + UDP-N-acetylmuramate + L-Alanine <=> ADP + Orthophosphate + UDP-N-acetylmuramoyl-L-alanine (R03193, EC 6.3.2.8). Catalysed by UDP-N-acetylmuramate--alanine ligase: EYB58_12535.
3'-AMP <=> Adenosine. 3'-AMP + H2O <=> Adenosine + Orthophosphate (R01562, EC 3.1.3.6). Catalysed by 5'/3'-nucleotidase: surE.
3'-UMP <=> Uridine. 3'-UMP + H2O <=> Uridine + Orthophosphate (R01877, EC 3.1.3.6). Catalysed by 5'/3'-nucleotidase: surE.
Carbamate <=> Carbamoyl phosphate. ATP + Carbamate <=> ADP + Carbamoyl phosphate (R01395, EC 6.3.5.5). Catalysed by carbamoyl-phosphate synthase large subunit: carB; carbamoyl-phosphate synthase small subunit: carA.
D-Allose 6-phosphate <=> D-Allulose 6-phosphate (R09030, EC 5.3.1.6). Catalysed by ribose 5-phosphate isomerase B: rpiB.
Hydrogen selenide <=> Selenophosphoric acid. ATP + Hydrogen selenide + H2O <=> AMP + Selenophosphoric acid + Orthophosphate (R03595, EC 2.7.9.3). Catalysed by selenide, water dikinase: selD (EYB58_14450).
Selenophosphoric acid <=> L-Selenocysteinyl-tRNA(Sec). L-Seryl-tRNA(Sec) + Selenophosphoric acid <=> L-Selenocysteinyl-tRNA(Sec) + Orthophosphate (R08219, EC 2.9.1.1). Catalysed by L-seryl-tRNA(Ser) seleniumtransferase: EYB58_09310.
Glutaminyl-tRNA <=> L-Glutamine. ATP + L-Glutamine + tRNA(Gln) <=> AMP + Diphosphate + Glutaminyl-tRNA (R03652, EC 6.1.1.18). Catalysed by glutaminyl-tRNA synthetase: EYB58_09405.
Glutaminyl-tRNA <=> L-Glutamyl-tRNA(Gln). Glutaminyl-tRNA + L-Glutamate + Orthophosphate + ADP <=> L-Glutamyl-tRNA(Gln) + L-Glutamine + ATP + H2O (R03905, EC 6.3.5.7). Catalysed by aspartyl-tRNA(Asn)/glutamyl-tRNA(Gln) amidotransferase subunit A: gatA (EYB58_13450); aspartyl-tRNA(Asn)/glutamyl-tRNA(Gln) amidotransferase subunit B: gatB (EYB58_13665); aspartyl-tRNA(Asn)/glutamyl-tRNA(Gln) amidotransferase subunit C: gatC (EYB58_13445).
3'-CMP <=> Cytidine. 3'-CMP + H2O <=> Cytidine + Orthophosphate (R02370, EC 3.1.3.6). Catalysed by 5'/3'-nucleotidase: surE.
2-Methylbut-2-enoyl-CoA <=> (S)-2-Methylbutanoyl-CoA. (S)-2-Methylbutanoyl-CoA + Acceptor <=> 2-Methylbut-2-enoyl-CoA + Reduced acceptor (R03172, EC 1.3.8.1, 1.3.8.7). Catalysed by butyryl-CoA dehydrogenase: EYB58_07390, EYB58_12215; acyl-CoA dehydrogenase: EYB58_07025.
L-Selenocystathionine <=> Selenohomocysteine. L-Selenocystathionine + H2O <=> Selenohomocysteine + Ammonia + Pyruvate (R04941, EC 4.4.1.13). Catalysed by cysteine-S-conjugate beta-lyase: EYB58_16380.
Selenohomocysteine <=> L-Selenomethionine. Selenohomocysteine + 5-Methyltetrahydropteroyltri-L-glutamate <=> L-Selenomethionine + Tetrahydropteroyltri-L-glutamate (R09365, EC 2.1.1.13, 2.1.1.14). Catalysed by 5-methyltetrahydrofolate--homocysteine methyltransferase: EYB58_06900; 5-methyltetrahydropteroyltriglutamate--homocysteine methyltransferase: metE.
L-Selenomethionine <=> Selenomethionyl-tRNA(Met). ATP + L-Selenomethionine + tRNA(Met) <=> AMP + Diphosphate + Selenomethionyl-tRNA(Met) (R04773, EC 6.1.1.10). Catalysed by methionyl-tRNA synthetase: metG (EYB58_01215).
Guanosine 3'-phosphate <=> Guanosine. Guanosine 3'-phosphate + H2O <=> Guanosine + Orthophosphate (R02148, EC 3.1.3.6). Catalysed by 5'/3'-nucleotidase: surE.
trans-3-Chloroallyl aldehyde <=> trans-3-Chloro-2-propene-1-ol. trans-3-Chloro-2-propene-1-ol + NAD+ <=> trans-3-Chloroallyl aldehyde + NADH + H+ (R05233, EC 1.1.1.1). Catalysed by alcohol dehydrogenase, propanol-preferring: EYB58_08285; alcohol dehydrogenase: EYB58_21200.
cis-3-Chloroallyl aldehyde <=> cis-3-Chloro-2-propene-1-ol. cis-3-Chloro-2-propene-1-ol + NAD+ <=> cis-3-Chloroallyl aldehyde + NADH + H+ (R05234, EC 1.1.1.1). Catalysed by alcohol dehydrogenase, propanol-preferring: EYB58_08285; alcohol dehydrogenase: EYB58_21200.
Chloroacetic acid <=> Glycolate. Chloroacetic acid + H2O <=> Glycolate + Hydrochloric acid (R05287, EC 3.8.1.2). Catalysed by 2-haloacid dehalogenase: EYB58_17725.
Cobalt-precorrin 3 <=> Cobalt-precorrin 4. Cobalt-precorrin 3 + S-Adenosyl-L-methionine <=> Cobalt-precorrin 4 + S-Adenosyl-L-homocysteine (R05809, EC 2.1.1.131). Catalysed by precorrin-3B C17-methyltransferase / cobalt-factor III methyltransferase: cobJ.
(R)-Lipoate <=> Lipoyl-AMP. ATP + (R)-Lipoate <=> Diphosphate + Lipoyl-AMP (R07770, EC 6.3.1.20). Catalysed by lipoate---protein ligase: EYB58_15175.
(S)-2-Aminobutanoate <=> 2-Oxobutanoate. (S)-2-Aminobutanoate + 2-Oxoglutarate <=> 2-Oxobutanoate + L-Glutamate (R10991, EC 2.6.1.42). Catalysed by branched-chain amino acid aminotransferase: EYB58_06995, EYB58_07400, EYB58_15260.
(R)-Lipoate <=> Enzyme N6-(lipoyl)lysine. ATP + (R)-Lipoate + [Lipoyl-carrier protein]-L-lysine <=> Protein N6-(lipoyl)lysine + AMP + Diphosphate (R11143, EC 6.3.1.20). Catalysed by lipoate---protein ligase: EYB58_15175.
H. pylori KDO2-lipid IVA <=> Stearoyl-KDO2-lipid IVA. Octadecanoyl-[acyl-carrier protein] + H. pylori KDO2-lipid IVA <=> Stearoyl-KDO2-lipid IVA + Acyl-carrier protein (R12193, EC 2.3.1.-). Catalysed by Kdo2-lipid IVA lauroyltransferase/acyltransferase: EYB58_13270.
(R)-Lipoate <=> Lipoylprotein. ATP + (R)-Lipoate + Glycine cleavage system H <=> Lipoylprotein + AMP + Diphosphate (R12433, EC 6.3.1.20). Catalysed by lipoate---protein ligase: EYB58_15175.
Dihydrolipoate <=> Dihydrolipoyl-AMP. ATP + Dihydrolipoate <=> Dihydrolipoyl-AMP + Diphosphate (R12434). Catalysed by lipoate---protein ligase: EYB58_15175.
Acyl-[acyl-carrier protein] + Malonyl-[acyl-carrier protein] <=> 3-Oxoacyl-[acyl-carrier protein] + CO2 + Acyl-carrier protein (R02768, EC 2.3.1.179, 2.3.1.41). Catalysed by 3-oxoacyl-[acyl-carrier-protein] synthase I: EYB58_10560; 3-oxoacyl-[acyl-carrier-protein] synthase II: EYB58_10650, EYB58_10660, EYB58_10665, EYB58_10730.

## Other genes on the map
EYB58_00265: cytochrome-c oxidase [K00404; EC 7.1.1.9]
EYB58_04750: plasma-membrane proton-efflux P-type ATPase [K01535; EC 7.1.2.1]
EYB58_22085: hypothetical protein [K02109]
EYB58_18085: alternate F1F0 ATPase, F1 subunit alpha [K02111; EC 7.1.2.2, 7.2.2.1]
EYB58_22075: F0F1 ATP synthase subunit alpha [K02111; EC 7.1.2.2, 7.2.2.1]
EYB58_18045: F0F1 ATP synthase subunit beta [K02112; EC 7.1.2.2, 7.2.2.1]
atpD (EYB58_22065): (GenBank) F0F1 ATP synthase subunit beta [K02112; EC 7.1.2.2, 7.2.2.1]
atpH (EYB58_22080): F-type H+-transporting ATPase subunit delta [K02113]
waaC (EYB58_13260): (GenBank) lipopolysaccharide heptosyltransferase I [K02841; EC 2.4.99.23]
waaF (EYB58_13265): (GenBank) lipopolysaccharide heptosyltransferase II [K02843; EC 2.4.99.24]
EYB58_12565: penicillin-binding protein 2 [K03587; EC 3.4.16.4]
EYB58_01465: monofunctional biosynthetic peptidoglycan transglycosylase [K03814; EC 2.4.99.28]
mrcB (EYB58_02680): (GenBank) penicillin-binding protein 1B [K05365; EC 2.4.99.28, 3.4.16.4]
EYB58_08655: PBP1A family penicillin-binding protein [K05366; EC 2.4.99.28, 3.4.16.4]
pbpC (EYB58_04365): (GenBank) penicillin-binding protein 1C [K05367; EC 2.4.99.28]
mrdA (EYB58_22100): (GenBank) penicillin-binding protein 2 [K05515; EC 3.4.16.4]
EYB58_22695: D-alanyl-D-alanine carboxypeptidase [K07259; EC 3.4.16.4, 3.4.21.-]

Name of this pathway: Metabolic pathways - Desulfobacter hydrogenophilus
KEGG pathway dhg01100

## Modules complete in this genome
Lysine biosynthesis, DAP aminotransferase pathway, aspartate => lysine (M00527)
Valine/isoleucine biosynthesis, pyruvate => valine / 2-oxobutanoate => isoleucine (M00019)
Serine biosynthesis, glycerate-3P => serine (M00020)
Cysteine biosynthesis, serine => cysteine (M00021)
Shikimate pathway, phosphoenolpyruvate + erythrose-4P => chorismate (M00022)
Tryptophan biosynthesis, chorismate => tryptophan (M00023)
Ornithine biosynthesis, glutamate => ornithine (M00028)
Adenine ribonucleotide biosynthesis, IMP => ADP,ATP (M00049)
Guanine ribonucleotide biosynthesis, IMP => GDP,GTP (M00050)
Pyrimidine ribonucleotide biosynthesis, UMP => UDP/UTP,CDP/CTP (M00052)
beta-Oxidation, acyl-CoA synthesis (M00086)
CMP-KDO biosynthesis, ribulose-5P => CMP-KDO (M00063)
C1-unit interconversion, prokaryotes (M00140)
Glycolysis, core module involving three-carbon compounds (M00002)
PRPP biosynthesis, ribose-5P => PRPP (M00005)
Glycolysis (Embden-Meyerhof pathway), glucose => pyruvate (M00001)
NAD biosynthesis, aspartate => quinolinate => NAD (M00115)
Pentose phosphate pathway, non-oxidative phase, fructose-6P => ribose-5P (M00007)
Proline biosynthesis, glutamate => proline (M00015)
Threonine biosynthesis, aspartate => homoserine => threonine (M00018)
Coenzyme A biosynthesis, pantothenate => CoA (M00120)
UDP-Glc biosynthesis, Glc => UDP-Glc (M00549)
Betaine biosynthesis, choline => betaine (M00555)
Glycine cleavage system (M00621)
F-type ATPase, prokaryotes and chloroplasts (M00157)
Phosphate acetyltransferase-acetate kinase pathway, acetyl-CoA => acetate (M00579)
Leucine biosynthesis, 2-oxoisovalerate => 2-oxoisocaproate (M00432)
Pyruvate oxidation, pyruvate => acetyl-CoA (M00307)
CAM (Crassulacean acid metabolism), light (M00169)
Nitrogen fixation, nitrogen => ammonia (M00175)
Arginine biosynthesis, ornithine => arginine (M00844)
Heme biosynthesis, archaea, siroheme => heme (M00847)
dTDP-L-Rha biosynthesis, Glc-1P => dTDP-L-Rha (M00793)
Glycogen biosynthesis, glucose-1P => glycogen/starch (M00854)
Proline degradation, proline => glutamate (M00970)
Proline metabolism (M00972)
Guanine ribonucleotide degradation, GMP => Urate (M00959)
Adenine ribonucleotide degradation, AMP => Urate (M00958)
Thiamine salvage pathway, HMP/HET => TMP (M00899)
GDP-L-Fuc biosynthesis, GDP-Man => GDP-L-Fuc (M01016)
UDP-GalNAcA biosynthesis, UDP-GlcNAc => UDP-GalNAcA (M01036)
PreQ1 biosynthesis, GTP => 7-Aminomethyl-7-deazaguanine (M00988)
UDP-GlcA/GalA biosynthesis, UDP-Glc => UDP-GlcA => UDP-GalA (M00999)
UDP-ManNAc3NAcA biosynthesis, UDP-GlcNAc => UDP-ManNAc3NAcA (M01035)
